One subsystem of MGYG000317366.gff (ParkinsonLab/ChickenGIT_modeling), a genome-scale metabolic model of an organism or community that the file does not name: 9 reactions and 2 genes.

- 7 Isopentenyldiphosphate + trans,trans,cis-Geranylgeranyl diphosphate => 7 PPi + 7 H+ + Bactoprenyl diphosphate in the cytosol. (2E,6E)-farnesyl-diphosphate:isopentenyl-diphosphate cistransferase (adding 8 isopentenyl units) (EC 2.5.1.31), encoded by MGYG000317366_16_24974_24273.
- H2O + Bactoprenyl diphosphate => Phosphate + 2 H+ + Undecaprenylphosphate in the cytosol. Undecaprenyl-diphosphate phosphohydrolase (EC 3.6.1.27), encoded by MGYG000317366_1_13858_13028.
- H+ + Isopentenyldiphosphate + trans,trans,cis-Geranylgeranyl diphosphate => PPi + ditrans,dicis-Pentaprenyl diphosphate in the cytosol. trans,trans,cis-geranylgeranyl-diphosphate:isopentenyl-diphosphate (EC 2.5.1.31), encoded by MGYG000317366_16_24974_24273.
- Isopentenyldiphosphate + ditrans,dicis-Pentaprenyl diphosphate => PPi + H+ + ditrans,tricis-Hexaprenyl diphosphate in the cytosol. ditrans,dicis-pentaprenyl-diphosphate:isopentenyl-diphosphate (EC 2.5.1.31), encoded by MGYG000317366_16_24974_24273.
- Isopentenyldiphosphate + ditrans,tricis-Hexaprenyl diphosphate => PPi + H+ + ditrans,tetracis-Heptaprenyl diphosphate in the cytosol. ditrans,tricis-hexaprenyl-diphosphate:isopentenyl-diphosphate (EC 2.5.1.31), encoded by MGYG000317366_16_24974_24273.
- Isopentenyldiphosphate + ditrans,tetracis-Heptaprenyl diphosphate => PPi + H+ + ditrans,pentacis-Octaprenyl diphosphate in the cytosol. ditrans,tetracis-heptaprenyl-diphosphate:isopentenyl-diphosphate (EC 2.5.1.31), encoded by MGYG000317366_16_24974_24273.
- Isopentenyldiphosphate + ditrans,pentacis-Octaprenyl diphosphate => PPi + H+ + ditrans,hexacis-Nonaprenyl diphosphate in the cytosol. ditrans,pentacis-octaprenyl-diphosphate:isopentenyl-diphosphate (EC 2.5.1.31), encoded by MGYG000317366_16_24974_24273.
- Isopentenyldiphosphate + ditrans,hexacis-Nonaprenyl diphosphate => PPi + 3 H+ + all trans Decaprenyl diphosphate in the cytosol. ditrans,hexacis-nonaprenyl-diphosphate:isopentenyl-diphosphate (EC 2.5.1.31), encoded by MGYG000317366_16_24974_24273.
- Isopentenyldiphosphate + all trans Decaprenyl diphosphate => PPi + H+ + Bactoprenyl diphosphate in the cytosol. Di-trans-poly-cis-decaprenylcistransferase (EC 2.5.1.31), encoded by MGYG000317366_16_24974_24273.

Genes: MGYG000317366_1_13858_13028, MGYG000317366_16_24974_24273

Subsystem: di-trans,poly-cis-undecaprenyl phosphate biosynthesis